Path2Models BMID000000140773: Pyrimidine metabolism
Organism: Rickettsia rhipicephali (strain 3-7-female6-CWPP)
24 reactions and 24 genes.
The model assigns no subsystems; reactions are grouped by the KEGG pathway of their KEGG reaction, so a group may be only a fragment of its pathway. Arrows are two-way because the pipeline did not curate directions.

1. ATP:UMP phosphotransferase, EC 2.7.4.14, 2.7.4.22, 2.7.4.25, 2.7.4.4
   UDP + ADP <-> ATP + UMP(2-)  (intracellular)
   Genes: MCC_01635 or MCC_04605

2. ATP:UDP phosphotransferase, EC 2.7.4.6
   H(+) + UDP + ATP <-> UTP (3-) + ADP  (intracellular)
   Genes: MCC_01005

3. UTP:RNA uridylyltransferase, EC 2.7.7.48, 2.7.7.52, 2.7.7.6
   diphosphate(3-) + A 3'-phosphopolynucleotide <-> UTP (3-) + A 3'-phosphopolynucleotide  (intracellular)
   Genes: MCC_01550 or MCC_01555 or MCC_05500 or MCC_06070

4. polyribonucleotide:phosphate uridylyltransferase, EC 2.7.7.8
   UDP + A 3'-phosphopolynucleotide <-> A 3'-phosphopolynucleotide + phosphate  (intracellular)
   Genes: MCC_04275

5. CTP:RNA cytidylyltransferase (DNA-directed), EC 2.7.7.48, 2.7.7.6
   A 3'-phosphopolynucleotide + CTP(3-) <-> diphosphate(3-) + A 3'-phosphopolynucleotide  (intracellular)
   Genes: MCC_01550 or MCC_01555 or MCC_05500 or MCC_06070

6. polyribonucleotide:phosphate cytidylyltransferase, EC 2.7.7.8
   CDP + A 3'-phosphopolynucleotide <-> A 3'-phosphopolynucleotide + phosphate  (intracellular)
   Genes: MCC_04275

7. Deoxycytidine triphosphate:DNA deoxynucleotidyltransferase (DNA-directed), EC 2.7.7.7
   diphosphate(3-) + DNA <-> dCTP(3-) + DNA  (intracellular)
   Genes: MCC_00315 or MCC_00375 or MCC_01745 or MCC_01890 or MCC_03825 or MCC_06735 or MCC_07100 or MCC_07140

8. ATP:dCDP phosphotransferase, EC 2.7.4.6
   H(+) + ATP + dCDP <-> dCTP(3-) + ADP  (intracellular)
   Genes: MCC_01005

9. dCTP aminohydrolase, EC 3.5.4.13, 3.5.4.14
   H(+) + H2O + dCTP(3-) <-> NH4(+) + dUTP(3-)  (intracellular)
   Genes: MCC_01105

10. dUTP nucleotidohydrolase, EC 3.6.1.19, 3.6.1.23
   H2O + dUTP(3-) <-> H(+) + diphosphate(3-) + dUMP  (intracellular)
   Genes: MCC_03625

11. 5,10-methylenetetrahydrofolate,NADPH:dUMP C-methyltransferase, EC 2.1.1.148
   H(+) + (6R)-5,10-methylenetetrahydrofolate + dUMP + NADPH <-> dTMP + NADP(+) + (6S)-5,6,7,8-tetrahydrofolate  (intracellular)
   Genes: MCC_02865

12. ATP:dTMP phosphotransferase, EC 2.7.4.12, 2.7.4.9
   dTDP + ADP <-> dTMP + ATP  (intracellular)
   Genes: MCC_06425

13. NADPH:oxidized-thioredoxin oxidoreductase, EC 1.6.4.5, 1.8.1.9
   H(+) + thioredoxin disulfide + NADPH <-> thioredoxin + NADP(+)  (intracellular)
   Genes: MCC_04015 or MCC_04115

14. 2'-Deoxyuridine 5'-diphosphate:oxidized-thioredoxin 2'-oxidoreductase, EC 1.17.4.1
   thioredoxin + UDP <-> thioredoxin disulfide + H2O + dUDP  (intracellular)
   Genes: MCC_04185 or MCC_04205

15. ATP:dUDP phosphotransferase, EC 2.7.4.6
   H(+) + ATP + dUDP <-> dUTP(3-) + ADP  (intracellular)
   Genes: MCC_01005

16. ATP:dUMP phosphotransferase, EC 2.7.4.14, 2.7.4.22, 2.7.4.25, 2.7.4.4, 2.7.4.9, 2.7.4.-
   dUDP + ADP <-> dUMP + ATP  (intracellular)
   Genes: MCC_06425

17. 2'-Deoxycytidine diphosphate:oxidized-thioredoxin 2'-oxidoreductase, EC 1.17.4.1
   thioredoxin + CDP <-> thioredoxin disulfide + H2O + dCDP  (intracellular)
   Genes: MCC_04185 or MCC_04205

18. ATP:dCMP phosphotransferase, EC 2.7.4.14, 2.7.4.25, 2.7.4.-
   dCDP + ADP <-> dCMP(2-) + ATP  (intracellular)
   Genes: MCC_04605

19. dCDP nucleotidohydrolase, EC 3.6.1.12, 3.6.1.15, 3.6.1.19, 3.6.1.6, 3.6.1.9
   H2O + dCDP <-> H(+) + dCMP(2-) + phosphate  (intracellular)
   Genes: MCC_04605

20. deoxythymidine triphosphate:DNA deoxynucleotidyltransferase (DNA-directed), EC 2.7.7.7
   diphosphate(3-) + DNA <-> dTTP(3-) + DNA  (intracellular)
   Genes: MCC_00315 or MCC_00375 or MCC_01745 or MCC_01890 or MCC_03825 or MCC_06735 or MCC_07100 or MCC_07140

21. ATP:dTDP phosphotransferase, EC 2.7.4.6
   H(+) + dTDP + ATP <-> dTTP(3-) + ADP  (intracellular)
   Genes: MCC_01005

22. CTP aminohydrolase, EC 3.5.4.13
   H(+) + H2O + CTP(3-) <-> UTP (3-) + NH4(+)  (intracellular)
   Genes: MCC_01105

23. ATP:CDP phosphotransferase, EC 2.7.4.3, 2.7.4.6
   H(+) + CDP + ATP <-> CTP(3-) + ADP  (intracellular)
   Genes: MCC_01005

24. ATP:CMP phosphotransferase, EC 2.7.4.14, 2.7.4.25, 2.7.4.3
   CDP + ADP <-> ATP + CMP  (intracellular)
   Genes: MCC_04605

Genes: MCC_04185, MCC_04205, MCC_01635, MCC_04605, MCC_02865, MCC_04275, MCC_01550, MCC_01555, MCC_05500, MCC_06070, MCC_01005, MCC_01105, MCC_04015, MCC_04115, MCC_00315, MCC_00375, MCC_01745, MCC_01890, MCC_03825, MCC_06735, MCC_07100, MCC_07140, MCC_03625, MCC_06425